AGORA2 Streptococcus oralis SK304: Valine, leucine, and isoleucine metabolism
Organism: Streptococcus oralis SK304
28 reactions and 21 genes.

reaction | equation | compartment | EC | gene rule | PMID
acyl-CoA dehydrogenase (Isobutiryl-CoA) | 2 isobutyryl-CoA(4-) + O2 -> 2 2-Methylprop-2-enoyl-CoA + 2 Water | cytosol | 1.3.8.1 | WP_000221882.1 or HMPREF1125_RS11240 | -
dihydroxy-acid dehydratase (2,3-dihydroxy-3-methylbutanoate) | (R)-2,3-Dihydroxy-3-methylbutanoate -> 3-methyl-2-oxobutanoate + Water | cytosol | 4.2.1.9 | 1161421.3.647.peg | -
3-methyl-2-oxobutanoate synthase | 3-Carboxy-3-hydroxy-4-methylpentanoate + Coenzyme A + proton <-> 3-methyl-2-oxobutanoate + Acetyl-CoA + Water | cytosol | 2.3.3.13, 4.1.3.12 | 1161421.3.1224.peg | -
Valine Transaminase | 2-Oxoglutarate + L-valine <-> 3-methyl-2-oxobutanoate + L-glutamate | cytosol | 2.6.1.42, 2.6.1.6 | 1161421.3.1180_18.peg | -
Isoleucine Transaminase | 2-Oxoglutarate + L-isoleucine <-> 3-methyl-2-oxopentanoate + L-glutamate | cytosol | 2.6.1.42 | 1161421.3.1180_18.peg | -
2-oxoisovalerate dehydrogenase (acylating; 3-methyl-2-oxopentanoate) | 3-methyl-2-oxopentanoate + Coenzyme A + Nicotinamide adenine dinucleotide -> 2-methylbutanoyl-CoA(4-) + Carbon dioxide + Nicotinamide adenine dinucleotide - reduced | cytosol | 1.2.1.25 | - | -
(S)-2-methylbutanoyl-CoA:oxygen 2,3-oxidoreductase | 2 2-methylbutanoyl-CoA(4-) + O2 -> 2 2-methylcrotonoyl-CoA(4-) + 2 Water | cytosol | 1.3.8.1 | HMPREF1125_RS11240 or WP_000221882.1 | -
Leucine Transaminase | 2-Oxoglutarate + L-leucine <-> 4-methyl-2-oxopentanoate + L-glutamate | cytosol | 2.6.1.42, 2.6.1.6, 2.6.1.67 | 1161421.3.1180_18.peg | -
2-oxoisovalerate dehydrogenase (acylating; 4-methyl-2-oxopentaoate) | 4-methyl-2-oxopentanoate + Coenzyme A + Nicotinamide adenine dinucleotide <-> Carbon dioxide + Isovaleryl-CoA + Nicotinamide adenine dinucleotide - reduced | cytosol | 1.2.1.25 | - | -
(2R,3S)-3-methylmalate:NAD+ oxidoreductase | D-erythro-3-Methylmalate + Nicotinamide adenine dinucleotide -> 2-Oxobutanoate + Carbon dioxide + Nicotinamide adenine dinucleotide - reduced | cytosol | - | 1161421.3.1225.peg | -
(S)-2-Aceto-2-hydroxybutanoate pyruvate-lyase (carboxylating) | 2-Oxobutanoate + Hydroxy ethyl Thiamin diphosphate <-> (S)-2-Aceto-2-hydroxybutanoate + Thiamine diphosphate | cytosol | 2.2.1.6 | 1161421.3.459_7.peg or 1161421.3.460_6.peg | -
(S)-2-Aceto-2-hydroxybutanoate isomerase | (S)-2-Aceto-2-hydroxybutanoate <-> (R)-3-Hydroxy-3-methyl-2-oxopentanoate | cytosol | 1.1.1.86, 5.4.99.3 | (WP_000290683.1 or HMPREF1125_RS04835) or (WP_000290683.1 or HMPREF1125_RS04835) | -
(R)-2,3-Dihydroxy-3-methylpentanoate:NADP+ oxidoreductase | (R)-2,3-Dihydroxy-3-methylpentanoate + Nicotinamide adenine dinucleotide phosphate <-> (R)-3-Hydroxy-3-methyl-2-oxopentanoate + proton + Nicotinamide adenine dinucleotide phosphate - reduced | cytosol | 1.1.1.86 | (WP_000290683.1 or HMPREF1125_RS04835) or (WP_000290683.1 or HMPREF1125_RS04835) | -
ketol-acid reductoisomerase (2-Acetolactate) | (S)-2-Aceto-2-hydroxybutanoate + proton + Nicotinamide adenine dinucleotide phosphate - reduced <-> (R)-2,3-Dihydroxy-3-methylpentanoate + Nicotinamide adenine dinucleotide phosphate | cytosol | 1.1.1.86 | 1161421.3.458.peg | -
Dihydroxy-acid dehydratase (2,3-dihydroxy-3-methylpentanoate) | (R)-2,3-Dihydroxy-3-methylpentanoate -> 3-methyl-2-oxopentanoate + Water | cytosol | 4.2.1.9 | 1161421.3.647.peg | -
pyruvatethiamin diphosphate acetaldehydetransferase | proton + Pyruvate + Thiamine diphosphate -> Carbon dioxide + Hydroxy ethyl Thiamin diphosphate | cytosol | 2.2.1.6 | (HMPREF1125_RS04845 and (WP_001253813.1 or HMPREF1125_RS04840)) or WP_000411741.1 | -
2-Acetolactate pyruvate-lyase (carboxylating) | (S)-2-Acetolactate + Thiamine diphosphate <-> Hydroxy ethyl Thiamin diphosphate + Pyruvate | cytosol | 2.2.1.6 | 1161421.3.459_7.peg or 1161421.3.460_6.peg | -
acetolactate synthase | proton + 2 Pyruvate -> (S)-2-Acetolactate + Carbon dioxide | cytosol | 2.2.1.6 | WP_000411741.1 | -
(S)-2-Acetolactate isomerase | (S)-2-Acetolactate <-> 2-Oxo-3-hydroxyisovalerate | cytosol | 5.4.99.3, 1.1.1.86 | 1161421.3.458.peg | -
ketol-acid reductoisomerase (2,3-dihydroxy-3-methylbutanoate) | (R)-2,3-Dihydroxy-3-methylbutanoate + Nicotinamide adenine dinucleotide phosphate <-> 2-Oxo-3-hydroxyisovalerate + proton + Nicotinamide adenine dinucleotide phosphate - reduced | cytosol | 1.1.1.86 | 1161421.3.458.peg | -
ketol-acid reductoisomerase (2,3-dihydroxy-3-methylbutanoate) | (R)-2,3-Dihydroxy-3-methylbutanoate + Nicotinamide adenine dinucleotide phosphate <-> (S)-2-Acetolactate + proton + Nicotinamide adenine dinucleotide phosphate - reduced | cytosol | 1.1.1.86 | 1161421.3.458.peg | -
3-isopropylmalate dehydrogenase (EC 1.1.1.85) | 3-Carboxy-2-hydroxy-4-methylpentanoate + Nicotinamide adenine dinucleotide <-> 3-Carboxy-4-methyl-2-oxopentanoate + proton + Nicotinamide adenine dinucleotide - reduced | cytosol | 1.1.1.85 | 1161421.3.1225.peg | -
2-Oxo-4-methyl-3-carboxypentanoate decarboxylation | 3-Carboxy-4-methyl-2-oxopentanoate + proton -> 4-methyl-2-oxopentanoate + Carbon dioxide | cytosol | 1.1.1.85 | - | -
3-isopropylmalate dehydratase | 3-Carboxy-2-hydroxy-4-methylpentanoate <-> 2-Isopropylmaleate + Water | cytosol | 4.2.1.33 | 1161421.3.1227_15.peg or 1161421.3.1228_16.peg | -
2-isopropylmalate hydratase | 2-Isopropylmaleate + Water <-> 3-Carboxy-3-hydroxy-4-methylpentanoate | cytosol | 4.2.1.33 | 1161421.3.1227_15.peg or 1161421.3.1228_16.peg | -
2-Methylacetyl-CoA thiolase | 2-methylacetoacetyl-CoA(4-) + Coenzyme A -> Acetyl-CoA + Propanoyl-CoA | cytosol | 2.3.1.16 | HMPREF1125_RS11265 | -
(2R,3S)-2-methylmalyl-CoA hydro-lyase (2-methylfumaryl-CoA-forming) | L-erythro-3-Methylmalyl-CoA <-> Water + proton + Mesaconyl-CoA | cytosol | - | WP_001015589.1 | -
3-oxoacid CoA-transferase (Succinyl-CoA: acetoacetate) | Acetoacetate + Succinyl-CoA <-> Acetoacetyl-CoA + Succinate | cytosol | 2.8.3.5 | HMPREF1125_RS11250 and HMPREF1125_RS11255 | -